L-methionine biosynthesis I in Anaeromassilibacillus sp. An172
Subsystem of 1965570.0 (lanl/friendlyNets), a genome-scale metabolic model of Anaeromassilibacillus sp. An172. It holds 3 reactions.
The model file names no subsystems; reactions are grouped by the subsystem or pathway that their identifiers have in BiGG, VMH, KEGG or MetaCyc, so a group may be only a fragment of its pathway.

reaction | equation | compartment | EC | gene rule | PMID
rxn42332_c0 | (2R)-2-azaniumyl-4-{[(2R)-2-azaniumyl-2-carboxylatoethyl]sulfanyl}butanoate -> Homocysteine + Dehydroalanine | cytosol | - | - | -
rxn41492_c0 | Dehydroalanine -> 2-iminiopropanoate | cytosol | - | - | -
rxn44493_c0 | H2O + 2-iminiopropanoate -> NH3 + Pyruvate | cytosol | - | - | -